A KEGG organism pathway
Organism: Malania oleifera (Eukaryotes > Plants > Eudicots > Ximeniaceae) (part 4 of 13)
Projected from a reference pathway through KEGG orthologs, so not all of it need apply to this organism.

## Reaction sequence 26
2. Citrate <=> Isocitrate. Citrate <=> cis-Aconitate + H2O (R01325, EC 4.2.1.3). Catalysed by aconitate hydratase: 131147796, 131147806, 131164985. Then: Isocitrate <=> cis-Aconitate + H2O (R01900, EC 4.2.1.3). Catalysed by aconitate hydratase: 131147796, 131147806, 131164985. Alternatively: Citrate <=> Isocitrate (R01324, EC 4.2.1.3). Catalysed by aconitate hydratase: 131147796, 131147806, 131164985.
3. Isocitrate <=> 2-Oxoglutarate. Isocitrate + NADP+ <=> Oxalosuccinate + NADPH + H+ (R01899, EC 1.1.1.42). Catalysed by isocitrate dehydrogenase: 131144890, 131159720, 131168462. Then: Oxalosuccinate <=> 2-Oxoglutarate + CO2 (R00268, EC 1.1.1.42). Catalysed by isocitrate dehydrogenase: 131144890, 131159720, 131168462. Alternatively: Isocitrate + NADP+ <=> 2-Oxoglutarate + CO2 + NADPH + H+ (R00267, EC 1.1.1.42). Catalysed by isocitrate dehydrogenase: 131144890, 131159720, 131168462. Alternatively: Isocitrate + NAD+ <=> 2-Oxoglutarate + CO2 + NADH + H+ (R00709, EC 1.1.1.41). Catalysed by isocitrate dehydrogenase (NAD+): 131151726, 131156565, 131167926.

## Reaction sequence 27
1. D-Fructose 6-phosphate <=> D-Mannose 6-phosphate. D-Mannose 6-phosphate <=> D-Fructose 6-phosphate (R00772, EC 5.3.1.8). Catalysed by mannose-6-phosphate isomerase: 131168088.
2. D-Mannose 6-phosphate <=> D-Mannose 1-phosphate (R01818, EC 5.4.2.8). Catalysed by phosphomannomutase: 131165908.
3. D-Mannose 1-phosphate <=> GDP-mannose. GTP + D-Mannose 1-phosphate <=> Diphosphate + GDP-mannose (R00885, EC 2.7.7.13). Catalysed by mannose-1-phosphate guanylyltransferase: 131145608, 131159852, 131165830.
4. GDP-mannose <=> GDP-L-galactose (R00889, EC 5.1.3.18). Catalysed by GDP-D-mannose 3', 5'-epimerase: 131152649.
5. GDP-L-galactose <=> beta-L-Galactose 1-phosphate. GDP-L-galactose + D-Mannose 1-phosphate <=> beta-L-Galactose 1-phosphate + GDP-mannose (R07678, EC 2.7.7.69). Catalysed by GDP-L-galactose phosphorylase: 131159629, 131160341, 131164442.
6. beta-L-Galactose 1-phosphate <=> L-Galactose. beta-L-Galactose 1-phosphate + H2O <=> L-Galactose + Orthophosphate (R07674, EC 3.1.3.93). Catalysed by inositol-phosphate phosphatase / L-galactose 1-phosphate phosphatase: 131152859; inositol-phosphate phosphatase / L-galactose 1-phosphate phosphatase / histidinol-phosphatase: 131156480.
7. L-Galactose <=> L-Galactono-1,4-lactone. L-Galactose + NAD+ <=> L-Galactono-1,4-lactone + NADH + H+ (R07675, EC 1.1.1.316). Catalysed by L-galactose dehydrogenase: 131157493.
8. L-Galactono-1,4-lactone <=> Ascorbate. L-Galactono-1,4-lactone + 2 Ferricytochrome c <=> Ascorbate + 2 Ferrocytochrome c + 2 H+ (R00640, EC 1.3.2.3). Catalysed by L-galactono-1,4-lactone dehydrogenase: 131167772.

## Reaction sequence 28 (genes listed for only part of it)
1. L-Aspartate <=> 4-Phospho-L-aspartate. Reaction R00480 (131167730, 131161999), as in step 1 of reaction sequence 24.
2. 4-Phospho-L-aspartate <=> L-Aspartate 4-semialdehyde. Reaction R02291 (131153121), as in step 2 of reaction sequence 24.
3. L-Aspartate 4-semialdehyde <=> L-Homoserine. L-Homoserine + NAD+ <=> L-Aspartate 4-semialdehyde + NADH + H+ (R01773, EC 1.1.1.3). Catalysed by bifunctional aspartokinase / homoserine dehydrogenase 1: 131161999. Alternatively: L-Homoserine + NADP+ <=> L-Aspartate 4-semialdehyde + NADPH + H+ (R01775, EC 1.1.1.3). Catalysed by bifunctional aspartokinase / homoserine dehydrogenase 1: 131161999.
4. L-Homoserine <=> O-Succinyl-L-homoserine. Reaction R01777. No gene is listed for this step.
5. O-Succinyl-L-homoserine <=> L-Cystathionine. Reaction R03260. No gene is listed for this step.
6. From the product of step 3: L-Homoserine <=> O-Phospho-L-homoserine. ATP + L-Homoserine <=> ADP + O-Phospho-L-homoserine (R01771, EC 2.7.1.39). Catalysed by homoserine kinase: 131154914.
7. O-Phospho-L-homoserine <=> L-Cystathionine. O-Phospho-L-homoserine + L-Cysteine <=> L-Cystathionine + Orthophosphate (R13363, EC 2.5.1.160). Catalysed by plant cystathionine gamma-synthase: 131164159.
8. L-Cystathionine <=> L-Homocysteine. L-Cystathionine + H2O <=> L-Homocysteine + Ammonia + Pyruvate (R01286, EC 4.4.1.13). Catalysed by cysteine-S-conjugate beta-lyase: 131168277.
9. L-Homocysteine <=> L-Methionine. 5-Methyltetrahydropteroyltri-L-glutamate + L-Homocysteine <=> Tetrahydropteroyltri-L-glutamate + L-Methionine (R04405, EC 2.1.1.14). Catalysed by 5-methyltetrahydropteroyltriglutamate--homocysteine methyltransferase: 131143477, 131149525.

## Reaction sequence 29
1. Geranylgeranyl diphosphate <=> ent-Copalyl diphosphate (R02068, EC 5.5.1.13). Catalysed by ent-copalyl diphosphate synthase: 131155345, 131157652, 131157684.
2. ent-Copalyl diphosphate <=> ent-Kaurene. ent-Copalyl diphosphate <=> ent-Kaurene + Diphosphate (R05092, EC 4.2.3.19). Catalysed by ent-kaurene synthase: 131166264.
3. ent-Kaurene <=> Kaur-16-en-18-ol. ent-Kaurene + [Reduced NADPH---hemoprotein reductase] + Oxygen <=> Kaur-16-en-18-ol + [Oxidized NADPH---hemoprotein reductase] + H2O (R06291, EC 1.14.14.86). Catalysed by ent-kaurene oxidase: 131162317.
4. Kaur-16-en-18-ol <=> Kaur-16-en-18-al. Kaur-16-en-18-ol + [Reduced NADPH---hemoprotein reductase] + Oxygen <=> Kaur-16-en-18-al + [Oxidized NADPH---hemoprotein reductase] + 2 H2O (R06292, EC 1.14.14.86). Catalysed by ent-kaurene oxidase: 131162317.
5. Kaur-16-en-18-al <=> Kaur-16-en-18-oic acid. Kaur-16-en-18-al + [Reduced NADPH---hemoprotein reductase] + Oxygen <=> Kaur-16-en-18-oic acid + [Oxidized NADPH---hemoprotein reductase] + H2O (R06293, EC 1.14.14.86). Catalysed by ent-kaurene oxidase: 131162317.
6. Kaur-16-en-18-oic acid <=> ent-7alpha-Hydroxykaur-16-en-19-oic acid. Kaur-16-en-18-oic acid + [Reduced NADPH---hemoprotein reductase] + Oxygen <=> ent-7alpha-Hydroxykaur-16-en-19-oic acid + [Oxidized NADPH---hemoprotein reductase] + H2O (R06294, EC 1.14.14.107). Catalysed by ent-kaurenoic acid monooxygenase: 131166139, 131166142.
7. ent-7alpha-Hydroxykaur-16-en-19-oic acid <=> Gibberellin A12 aldehyde. ent-7alpha-Hydroxykaur-16-en-19-oic acid + [Reduced NADPH---hemoprotein reductase] + Oxygen <=> Gibberellin A12 aldehyde + [Oxidized NADPH---hemoprotein reductase] + 2 H2O (R06295, EC 1.14.14.107). Catalysed by ent-kaurenoic acid monooxygenase: 131166139, 131166142.
8. Gibberellin A12 aldehyde <=> Gibberellin A12. Gibberellin A12 aldehyde + [Reduced NADPH---hemoprotein reductase] + Oxygen <=> Gibberellin A12 + [Oxidized NADPH---hemoprotein reductase] + H2O (R06297, EC 1.14.14.107). Catalysed by ent-kaurenoic acid monooxygenase: 131166139, 131166142.

## Reaction sequence 30
1. Gibberellin A12 <=> Gibberellin A15 open lactone. Gibberellin A12 + 2-Oxoglutarate + Oxygen <=> Gibberellin A15 open lactone + Succinate + CO2 (R06322, EC 1.14.11.12). Catalysed by gibberellin-44 dioxygenase: 131146775, 131152315, 131161660.
2. Gibberellin A15 open lactone <=> Gibberellin A24. Gibberellin A15 open lactone + 2-Oxoglutarate + Oxygen <=> Gibberellin A24 + Succinate + CO2 + H2O (R06323, EC 1.14.11.12). Catalysed by gibberellin-44 dioxygenase: 131146775, 131152315, 131161660.
3. Gibberellin A24 <=> Gibberellin A9. Gibberellin A24 <=> Gibberellin A9 + CO2 (R06326, EC 1.14.11.12). Catalysed by gibberellin-44 dioxygenase: 131146775, 131152315, 131161660.
4. Gibberellin A9 <=> Gibberellin A4. Gibberellin A9 + 2-Oxoglutarate + Oxygen <=> Gibberellin A4 + Succinate + CO2 (R06336, EC 1.14.11.15). Catalysed by gibberellin 3beta-dioxygenase: 131151448, 131157633, 131157656, 131158488.
5. New starting compound: Gibberellin A53 <=> Gibberellin A44 diacid. Gibberellin A53 + 2-Oxoglutarate + Oxygen <=> Gibberellin A44 diacid + Succinate + CO2 (R05097, EC 1.14.11.12). Catalysed by gibberellin-44 dioxygenase: 131146775, 131152315, 131161660.
6. Gibberellin A44 diacid <=> Gibberellin A19. Gibberellin A44 diacid + 2-Oxoglutarate + Oxygen <=> Gibberellin A19 + Succinate + CO2 + H2O (R03806, EC 1.14.11.12). Catalysed by gibberellin-44 dioxygenase: 131146775, 131152315, 131161660.
7. Gibberellin A19 <=> Gibberellin A20. Gibberellin A19 + 2 2-Oxoglutarate + 2 Oxygen <=> Gibberellin A20 + 3 CO2 + 2 Succinate + H2O (R03807, EC 1.14.11.12). Catalysed by gibberellin-44 dioxygenase: 131146775, 131152315, 131161660.
8. Gibberellin A20 <=> Gibberellin A1. Gibberellin A20 + 2-Oxoglutarate + Oxygen <=> Gibberellin A1 + Succinate + CO2 (R03009, EC 1.14.11.15). Catalysed by gibberellin 3beta-dioxygenase: 131151448, 131157633, 131157656, 131158488.

## Reaction sequence 31
1. Phosphoenolpyruvate + D-Erythrose 4-phosphate <=> 2-Dehydro-3-deoxy-D-arabino-heptonate 7-phosphate. Phosphoenolpyruvate + D-Erythrose 4-phosphate + H2O <=> 2-Dehydro-3-deoxy-D-arabino-heptonate 7-phosphate + Orthophosphate (R01826, EC 2.5.1.54). Catalysed by 3-deoxy-7-phosphoheptulonate synthase: 131159585, 131163073, 131163707, 131164245.
2. 2-Dehydro-3-deoxy-D-arabino-heptonate 7-phosphate <=> 3-Dehydroquinate. 2-Dehydro-3-deoxy-D-arabino-heptonate 7-phosphate <=> 3-Dehydroquinate + Orthophosphate (R03083, EC 4.2.3.4). Catalysed by 3-dehydroquinate synthase: 131155877.
3. 3-Dehydroquinate <=> 3-Dehydroshikimate. 3-Dehydroquinate <=> 3-Dehydroshikimate + H2O (R03084, EC 4.2.1.10). Catalysed by 3-dehydroquinate dehydratase / shikimate dehydrogenase: 131152733, 131152910, 131153046.
4. 3-Dehydroshikimate <=> Shikimate. Shikimate + NADP+ <=> 3-Dehydroshikimate + NADPH + H+ (R02413, EC 1.1.1.25). Catalysed by 3-dehydroquinate dehydratase / shikimate dehydrogenase: 131152733, 131152910, 131153046.
5. Shikimate <=> Shikimate 3-phosphate. ATP + Shikimate <=> ADP + Shikimate 3-phosphate (R02412, EC 2.7.1.71). Catalysed by shikimate kinase: 131159212, 131161889.
6. Shikimate 3-phosphate <=> 5-O-(1-Carboxyvinyl)-3-phosphoshikimate. Phosphoenolpyruvate + Shikimate 3-phosphate <=> Orthophosphate + 5-O-(1-Carboxyvinyl)-3-phosphoshikimate (R03460, EC 2.5.1.19). Catalysed by 3-phosphoshikimate 1-carboxyvinyltransferase: 131165783.
7. 5-O-(1-Carboxyvinyl)-3-phosphoshikimate <=> Chorismate. 5-O-(1-Carboxyvinyl)-3-phosphoshikimate <=> Chorismate + Orthophosphate (R01714, EC 4.2.3.5). Catalysed by chorismate synthase: 131165638.

## Reaction sequence 32 (genes listed for only part of it)
1. Campesterol <=> 22alpha-Hydroxy-campesterol. Campesterol + Oxygen + [Reduced NADPH---hemoprotein reductase] <=> 22alpha-Hydroxy-campesterol + [Oxidized NADPH---hemoprotein reductase] + H2O (R07445, EC 1.14.14.178). Catalysed by steroid 22S-hydroxylase: 131162668; steroid 22S-hydroxylase: 131168519.
2. 22alpha-Hydroxy-campesterol <=> (22S)-22-Hydroxycampest-4-en-3-one. 22alpha-Hydroxy-campesterol + [Reduced NADPH---hemoprotein reductase] + Oxygen <=> (22S)-22-Hydroxycampest-4-en-3-one + [Oxidized NADPH---hemoprotein reductase] + 2 H2O (R07446, EC 1.14.19.79). Catalysed by 3beta,22alpha-dihydroxysteroid 3-dehydrogenase: 131165932.
3. (22S)-22-Hydroxycampest-4-en-3-one <=> 22alpha-Hydroxy-5alpha-campestan-3-one. (22S)-22-Hydroxycampest-4-en-3-one + NADPH + H+ <=> 22alpha-Hydroxy-5alpha-campestan-3-one + NADP+ (R07447, EC 1.3.1.22). Catalysed by steroid 5-alpha-reductase: 131143527.
4. 22alpha-Hydroxy-5alpha-campestan-3-one <=> 3-Dehydro-6-deoxoteasterone. 22alpha-Hydroxy-5alpha-campestan-3-one + [Reduced NADPH---hemoprotein reductase] + Oxygen <=> 3-Dehydro-6-deoxoteasterone + [Oxidized NADPH---hemoprotein reductase] + H2O (R07791, EC 1.14.14.147). Catalysed by 3-epi-6-deoxocathasterone 23-monooxygenase: 131155914; 3-epi-6-deoxocathasterone 23-monooxygenase: 131164909.
5. 3-Dehydro-6-deoxoteasterone <=> 6-Deoxotyphasterol. Reaction R07473. No gene is listed for this step.
6. 6-Deoxotyphasterol <=> 6-Deoxocastasterone. 6-Deoxotyphasterol + NADPH + H+ + Oxygen <=> 6-Deoxocastasterone + NADP+ + H2O (R07474, EC 1.14.-.-). Catalysed by typhasterol/6-deoxotyphasterol 2alpha-hydroxylase: 131163910, 131163911.
7. 6-Deoxocastasterone <=> 6alpha-Hydroxycastasterone. 6-Deoxocastasterone + Oxygen + [Reduced NADPH---hemoprotein reductase] <=> 6alpha-Hydroxycastasterone + H2O + [Oxidized NADPH---hemoprotein reductase] (R07450, EC 1.14.14.179). Catalysed by brassinosteroid 6-oxygenase: 131154317, 131160507.
8. 6alpha-Hydroxycastasterone <=> Castasterone. 6alpha-Hydroxycastasterone + Oxygen + [Reduced NADPH---hemoprotein reductase] <=> Castasterone + 2 H2O + [Oxidized NADPH---hemoprotein reductase] (R07451, EC 1.14.14.179). Catalysed by brassinosteroid 6-oxygenase: 131154317, 131160507.

## Reaction sequence 33
1. Chorismate <=> Anthranilate. Chorismate + Ammonia <=> Anthranilate + Pyruvate + H2O (R00985, EC 4.1.3.27). Catalysed by anthranilate synthase component I: 131149241, 131166991; anthranilate synthase component II: 131148829. Alternatively: Chorismate + L-Glutamine <=> Anthranilate + Pyruvate + L-Glutamate (R00986, EC 4.1.3.27). Catalysed by anthranilate synthase component I: 131149241, 131166991; anthranilate synthase component II: 131148829.
2. Anthranilate <=> N-(5-Phospho-D-ribosyl)anthranilate. N-(5-Phospho-D-ribosyl)anthranilate + Diphosphate <=> Anthranilate + 5-Phospho-alpha-D-ribose 1-diphosphate (R01073, EC 2.4.2.18). Catalysed by anthranilate phosphoribosyltransferase: 131146136.
3. N-(5-Phospho-D-ribosyl)anthranilate <=> 1-(2-Carboxyphenylamino)-1-deoxy-D-ribulose 5-phosphate (R03509, EC 5.3.1.24). Catalysed by phosphoribosylanthranilate isomerase: 131165687.
4. 1-(2-Carboxyphenylamino)-1-deoxy-D-ribulose 5-phosphate <=> Indoleglycerol phosphate. 1-(2-Carboxyphenylamino)-1-deoxy-D-ribulose 5-phosphate <=> Indoleglycerol phosphate + CO2 + H2O (R03508, EC 4.1.1.48). Catalysed by indole-3-glycerol phosphate synthase: 131147884.
5. Indoleglycerol phosphate <=> L-Tryptophan. L-Serine + Indoleglycerol phosphate <=> L-Tryptophan + D-Glyceraldehyde 3-phosphate + H2O (R02722, EC 4.2.1.20). Catalysed by tryptophan synthase alpha chain: 131150660; tryptophan synthase beta chain: 131153019; tryptophan synthase beta chain: 131143803.

## Reaction sequence 34
1. L-Glutamate <=> N-Acetyl-L-glutamate. Acetyl-CoA + L-Glutamate <=> CoA + N-Acetyl-L-glutamate (R00259, EC 2.3.1.1). Catalysed by glutamate N-acetyltransferase / amino-acid N-acetyltransferase: 131159169; amino-acid N-acetyltransferase: 131163097.
2. N-Acetyl-L-glutamate <=> N-Acetyl-L-glutamate 5-phosphate. ATP + N-Acetyl-L-glutamate <=> ADP + N-Acetyl-L-glutamate 5-phosphate (R02649, EC 2.7.2.8). Catalysed by acetylglutamate kinase: 131151624.
3. N-Acetyl-L-glutamate 5-phosphate <=> N-Acetyl-L-glutamate 5-semialdehyde. N-Acetyl-L-glutamate 5-semialdehyde + Orthophosphate + NADP+ <=> N-Acetyl-L-glutamate 5-phosphate + NADPH + H+ (R03443, EC 1.2.1.38). Catalysed by N-acetyl-gamma-glutamyl-phosphate reductase: 131156691.
4. N-Acetyl-L-glutamate 5-semialdehyde <=> N-Acetylornithine. N-Acetylornithine + 2-Oxoglutarate <=> N-Acetyl-L-glutamate 5-semialdehyde + L-Glutamate (R02283, EC 2.6.1.11). Catalysed by acetylornithine aminotransferase: 131147812, 131157068.
5. N-Acetylornithine <=> L-Ornithine. N-Acetylornithine + H2O <=> Acetate + L-Ornithine (R00669, EC 3.5.1.14, 3.5.1.16). Catalysed by acetylornithine deacetylase: 131164982; aminoacylase: 131156355, 131161641. Alternatively: N-Acetylornithine + L-Glutamate <=> L-Ornithine + N-Acetyl-L-glutamate (R02282, EC 2.3.1.35). Catalysed by glutamate N-acetyltransferase / amino-acid N-acetyltransferase: 131159169.

## Reaction sequence 35
1. Uracil <=> 5,6-Dihydrouracil. 5,6-Dihydrouracil + NADP+ <=> Uracil + NADPH + H+ (R00978, EC 1.3.1.2). Catalysed by dihydropyrimidine dehydrogenase (NADP+): 131150650.
2. 5,6-Dihydrouracil <=> 3-Ureidopropionate. 5,6-Dihydrouracil + H2O <=> 3-Ureidopropionate (R02269, EC 3.5.2.2). Catalysed by dihydropyrimidinase: 131149098.
3. 3-Ureidopropionate <=> beta-Alanine. 3-Ureidopropionate + H2O <=> beta-Alanine + CO2 + Ammonia (R00905, EC 3.5.1.6). Catalysed by beta-ureidopropionase: 131163604.
4. New starting compound: Thymine <=> (R)-5,6-Dihydrothymine. (R)-5,6-Dihydrothymine + NADP+ <=> Thymine + NADPH + H+ (R01415, EC 1.3.1.2). Catalysed by dihydropyrimidine dehydrogenase (NADP+): 131150650.
5. (R)-5,6-Dihydrothymine <=> (R)-3-Ureidoisobutyrate. (R)-5,6-Dihydrothymine + H2O <=> (R)-3-Ureidoisobutyrate (R03055, EC 3.5.2.2). Catalysed by dihydropyrimidinase: 131149098.
6. (R)-3-Ureidoisobutyrate <=> (R)-3-Amino-2-methylpropanoate. (R)-3-Ureidoisobutyrate + H2O <=> (R)-3-Amino-2-methylpropanoate + CO2 + Ammonia (R04666, EC 3.5.1.6). Catalysed by beta-ureidopropionase: 131163604.

## Reaction sequence 36
1. Acetyl-CoA + Oxaloacetate <=> Citrate. Reaction R00351 (131148889, 131159442), as in step 1 of reaction sequence 26.
2. Citrate <=> cis-Aconitate. Reaction R01325 (131147796, 131147806, 131164985), as in step 2 of reaction sequence 26.
3. cis-Aconitate <=> Isocitrate. Reaction R01900 (131147796, 131147806, 131164985), as in step 2 of reaction sequence 26.
4. Isocitrate <=> Glyoxylate. Isocitrate <=> Succinate + Glyoxylate (R00479, EC 4.1.3.1). Catalysed by isocitrate/methylisocitrate lyase: 131150769.
5. Acetyl-CoA + Glyoxylate <=> (S)-Malate. (S)-Malate + CoA <=> Acetyl-CoA + H2O + Glyoxylate (R00472, EC 2.3.3.9). Catalysed by malate synthase: 131159453.
6. (S)-Malate <=> Oxaloacetate. (S)-Malate + NAD+ <=> Oxaloacetate + NADH + H+ (R00342, EC 1.1.1.37). Catalysed by malate dehydrogenase: 131150688, 131156426; malate dehydrogenase: 131145125, 131146692, 131160610, 131165108.

## Reaction sequence 37 (genes listed for only part of it)
1. Acetyl-CoA <=> Acetoacetyl-CoA. Reaction R00238 (131148836, 131153153, 131152395, 131155544), as in step 28 of reaction sequence 2.
2. Acetoacetyl-CoA + Acetyl-CoA <=> (S)-3-Hydroxy-3-methylglutaryl-CoA. (S)-3-Hydroxy-3-methylglutaryl-CoA + CoA <=> Acetyl-CoA + H2O + Acetoacetyl-CoA (R01978, EC 2.3.3.10). Catalysed by hydroxymethylglutaryl-CoA synthase: 131164096.
3. (S)-3-Hydroxy-3-methylglutaryl-CoA <=> (R)-Mevalonate. Reaction R02082. No gene is listed for this step.
4. (R)-Mevalonate <=> (R)-5-Phosphomevalonate. ATP + (R)-Mevalonate <=> ADP + (R)-5-Phosphomevalonate (R02245, EC 2.7.1.36). Catalysed by mevalonate kinase: 131152676, 131159401.
5. (R)-5-Phosphomevalonate <=> (R)-5-Diphosphomevalonate. ATP + (R)-5-Phosphomevalonate <=> ADP + (R)-5-Diphosphomevalonate (R03245, EC 2.7.4.2). Catalysed by phosphomevalonate kinase: 131164312.
6. (R)-5-Diphosphomevalonate <=> Isopentenyl diphosphate. ATP + (R)-5-Diphosphomevalonate <=> ADP + Orthophosphate + Isopentenyl diphosphate + CO2 (R01121, EC 4.1.1.33). Catalysed by diphosphomevalonate decarboxylase: 131165244.
7. Isopentenyl diphosphate <=> Dimethylallyl diphosphate. Reaction R01123 (131154498), as in step 8 of reaction sequence 23.

## Reaction sequence 38
1. Phosphoenolpyruvate <=> Oxaloacetate. Orthophosphate + Oxaloacetate <=> H2O + Phosphoenolpyruvate + CO2 (R00345, EC 4.1.1.31). Catalysed by phosphoenolpyruvate carboxylase: 131146517, 131147704, 131154103.
2. Oxaloacetate <=> L-Aspartate. L-Aspartate + 2-Oxoglutarate <=> Oxaloacetate + L-Glutamate (R00355, EC 2.6.1.1). Catalysed by aspartate aminotransferase, chloroplastic: 131152208; aspartate aminotransferase, cytoplasmic: 131150581, 131158838; aspartate aminotransferase, mitochondrial: 131149602, 131160540.
3. L-Aspartate <=> Oxaloacetate. Reaction R00355 (131152208, 131150581, 131158838, 131149602, 131160540), as in step 2 of reaction sequence 38.
4. Oxaloacetate <=> (S)-Malate. Reaction R00342 (131150688, 131156426, 131145125, 131146692, 131160610, 131165108), as in step 6 of reaction sequence 36.
5. (S)-Malate <=> Pyruvate. (S)-Malate + NAD+ <=> Pyruvate + CO2 + NADH + H+ (R00214, EC 1.1.1.39). Catalysed by malate dehydrogenase (decarboxylating): 131165368, 131165901.
6. Pyruvate <=> L-Alanine. L-Alanine + 2-Oxoglutarate <=> Pyruvate + L-Glutamate (R00258, EC 2.6.1.2). Catalysed by alanine transaminase: 131165821; glutamate--glyoxylate aminotransferase: 131144087.
7. L-Alanine <=> Pyruvate. Reaction R00258 (131165821, 131144087), as in step 6 of reaction sequence 38.
8. Pyruvate <=> Phosphoenolpyruvate. ATP + Pyruvate + Orthophosphate <=> AMP + Phosphoenolpyruvate + Diphosphate (R00206, EC 2.7.9.1). Catalysed by pyruvate, orthophosphate dikinase: 131150448.

## Reaction sequence 39
1. UDP <=> dUDP. Reaction R02018 (131160456, 131150234, 131154900, 131155309, 131168333), as in step 7 of reaction sequence 25.
2. dUDP <=> dUTP. Reaction R02331 (131157025, 131159495, 131160117), as in step 8 of reaction sequence 25.
3. dUTP <=> dUMP. dUTP + H2O <=> dUMP + Diphosphate (R02100, EC 3.6.1.23). Catalysed by dUTP diphosphatase: 131163005.
4. dUMP <=> dTMP. dUMP + 5,10-Methylenetetrahydrofolate <=> Dihydrofolate + dTMP (R02101, EC 2.1.1.45). Catalysed by dihydrofolate reductase / thymidylate synthase: 131156495.
5. dTMP <=> dTDP. ATP + dTMP <=> ADP + dTDP (R02094, EC 2.7.4.9). Catalysed by dTMP kinase: 131167818.
6. dTDP <=> dTTP. ATP + dTDP <=> ADP + dTTP (R02093, EC 2.7.4.6). Catalysed by nucleoside-diphosphate kinase: 131157025, 131159495, 131160117.

## Reaction sequence 40
1. IMP <=> Xanthosine 5'-phosphate. IMP + NAD+ + H2O <=> Xanthosine 5'-phosphate + NADH + H+ (R01130, EC 1.1.1.205). Catalysed by IMP dehydrogenase: 131144328.
2. Xanthosine 5'-phosphate <=> GMP. ATP + Xanthosine 5'-phosphate + Ammonia <=> AMP + Diphosphate + GMP (R01230, EC 6.3.5.2). Catalysed by GMP synthase (glutamine-hydrolysing): 131164821. Alternatively: ATP + Xanthosine 5'-phosphate + L-Glutamine + H2O <=> AMP + Diphosphate + GMP + L-Glutamate (R01231, EC 6.3.5.2). Catalysed by GMP synthase (glutamine-hydrolysing): 131164821.
3. GMP <=> GDP. ATP + GMP <=> ADP + GDP (R00332, EC 2.7.4.8). Catalysed by guanylate kinase: 131149710, 131150231, 131167369.
4. GDP <=> GTP. ATP + GDP <=> ADP + GTP (R00330, EC 2.7.4.6). Catalysed by nucleoside-diphosphate kinase: 131157025, 131159495, 131160117.

## Reaction sequence 41
1. UMP <=> UDP. ATP + UMP <=> ADP + UDP (R00158, EC 2.7.4.14, 2.7.4.22). Catalysed by uridylate kinase: 131166000; UMP-CMP kinase: 131146786, 131159662, 131165329.
2. UDP <=> UTP. ATP + UDP <=> ADP + UTP (R00156, EC 2.7.4.6). Catalysed by nucleoside-diphosphate kinase: 131157025, 131159495, 131160117.
3. UTP <=> CTP. ATP + UTP + Ammonia <=> ADP + Orthophosphate + CTP (R00571, EC 6.3.4.2). Catalysed by CTP synthase: 131145142, 131155602, 131159715, 131160251. Alternatively: ATP + UTP + L-Glutamine + H2O <=> ADP + Orthophosphate + CTP + L-Glutamate (R00573, EC 6.3.4.2). Catalysed by CTP synthase: 131145142, 131155602, 131159715, 131160251.
4. CTP <=> CDP. ATP + CDP <=> ADP + CTP (R00570, EC 2.7.4.6). Catalysed by nucleoside-diphosphate kinase: 131157025, 131159495, 131160117.

## Reaction sequence 42
1. L-Phenylalanine <=> trans-Cinnamate. Reaction R00697 (131147872, 131165388, 131167927, 131167930), as in step 1 of reaction sequence 7.
2. trans-Cinnamate <=> 4-Coumarate. Reaction R02253 (131149797, 131166882), as in step 2 of reaction sequence 7.
3. 4-Coumarate <=> p-Coumaroyl-CoA. Reaction R01616 (131144714, 131144762, 131148028, 131157439, 131158388, 131159455, 131164703, 131168631), as in step 4 of reaction sequence 7.
4. p-Coumaroyl-CoA <=> Naringenin chalcone. p-Coumaroyl-CoA + 3 Malonyl-CoA <=> Naringenin chalcone + 4 CoA + 3 CO2 (R01613, EC 2.3.1.74). Catalysed by chalcone synthase: 131143529, 131152400.
5. Naringenin chalcone <=> Naringenin. Naringenin <=> Naringenin chalcone (R02446, EC 5.5.1.6). Catalysed by chalcone isomerase: 131165508, 131167055, 131167056.

## Reaction sequence 43
1. L-Tyrosine <=> 3-(4-Hydroxyphenyl)pyruvate. L-Tyrosine + 2-Oxoglutarate <=> 3-(4-Hydroxyphenyl)pyruvate + L-Glutamate (R00734, EC 2.6.1.1, 2.6.1.5, 2.6.1.9). Catalysed by aspartate aminotransferase, chloroplastic: 131152208; tyrosine aminotransferase: 131147650, 131149740; histidinol-phosphate aminotransferase: 131161505; aspartate aminotransferase, cytoplasmic: 131150581, 131158838; aspartate aminotransferase, mitochondrial: 131149602, 131160540; bifunctional aspartate aminotransferase and glutamate/aspartate-prephenate aminotransferase: 131159196.
2. 3-(4-Hydroxyphenyl)pyruvate <=> Homogentisate. 3-(4-Hydroxyphenyl)pyruvate + Oxygen <=> Homogentisate + CO2 (R02521, EC 1.13.11.27). Catalysed by 4-hydroxyphenylpyruvate dioxygenase: 131149691.
3. Homogentisate <=> 4-Maleylacetoacetate. Homogentisate + Oxygen <=> 4-Maleylacetoacetate (R02519, EC 1.13.11.5). Catalysed by homogentisate 1,2-dioxygenase: 131154863.
4. 4-Maleylacetoacetate <=> 4-Fumarylacetoacetate (R03181, EC 5.2.1.2). Catalysed by maleylacetoacetate isomerase: 131164568, 131166407.
5. 4-Fumarylacetoacetate <=> Acetoacetate + Fumarate. Acetoacetate + Fumarate <=> 4-Fumarylacetoacetate + H2O (R01364, EC 3.7.1.2). Catalysed by fumarylacetoacetase: 131152842.

## Reaction sequence 44
1. L-Aspartate <=> Iminoaspartate. L-Aspartate + Oxygen <=> Iminoaspartate + Hydrogen peroxide (R00481, EC 1.4.3.16). Catalysed by L-aspartate oxidase: 131168071.
2. Iminoaspartate <=> Quinolinate. Quinolinate + 2 H2O + Orthophosphate <=> Iminoaspartate + Glycerone phosphate (R04292, EC 2.5.1.72). Catalysed by quinolinate synthase: 131145536.
3. Quinolinate <=> Nicotinate D-ribonucleotide. Nicotinate D-ribonucleotide + Diphosphate + CO2 <=> Quinolinate + 5-Phospho-alpha-D-ribose 1-diphosphate (R03348, EC 2.4.2.19). Catalysed by nicotinate-nucleotide pyrophosphorylase (carboxylating): 131154038.
4. Nicotinate D-ribonucleotide <=> Deamino-NAD+. ATP + Nicotinate D-ribonucleotide <=> Diphosphate + Deamino-NAD+ (R03005, EC 2.7.7.1, 2.7.7.18). Catalysed by nicotinamide mononucleotide adenylyltransferase: 131147666.
5. Deamino-NAD+ <=> NAD+. ATP + Deamino-NAD+ + L-Glutamine + H2O <=> AMP + Diphosphate + NAD+ + L-Glutamate (R00257, EC 6.3.5.1). Catalysed by NAD+ synthase (glutamine-hydrolysing): 131157958.

## Reaction sequence 45
1. Pimeloyl-[acyl-carrier protein] <=> 8-Amino-7-oxononanoate. Pimeloyl-[acyl-carrier protein] + L-Alanine <=> 8-Amino-7-oxononanoate + Acyl-carrier protein + CO2 (R10124, EC 2.3.1.47). Catalysed by 8-amino-7-oxononanoate synthase: 131146602.
2. New starting compound: Pimeloyl-CoA <=> 8-Amino-7-oxononanoate. Pimeloyl-CoA + L-Alanine <=> 8-Amino-7-oxononanoate + CoA + CO2 (R03210, EC 2.3.1.47). Catalysed by 8-amino-7-oxononanoate synthase: 131146602.
3. 8-Amino-7-oxononanoate <=> 7,8-Diaminononanoate. S-Adenosyl-L-methionine + 8-Amino-7-oxononanoate <=> S-Adenosyl-4-methylthio-2-oxobutanoate + 7,8-Diaminononanoate (R03231, EC 2.6.1.62). Catalysed by bifunctional dethiobiotin synthetase / spermidine---8-amino-7-oxononanoate transaminase: 131147167, 131156979.
4. 7,8-Diaminononanoate <=> Dethiobiotin. ATP + 7,8-Diaminononanoate + CO2 <=> ADP + Orthophosphate + Dethiobiotin (R03182, EC 6.3.3.3). Catalysed by bifunctional dethiobiotin synthetase / spermidine---8-amino-7-oxononanoate transaminase: 131147167, 131156979.
5. Dethiobiotin <=> Biotin. Dethiobiotin + Sulfur donor + 2 S-Adenosyl-L-methionine + 2 e- + 2 H+ <=> Biotin + 2 L-Methionine + 2 5'-Deoxyadenosine (R01078, EC 2.8.1.6). Catalysed by biotin synthase: 131150569.

## Reaction sequence 46
1. Palmitoyl-CoA <=> 3-Dehydrosphinganine. Palmitoyl-CoA + L-Serine <=> 3-Dehydrosphinganine + CoA + CO2 (R01281, EC 2.3.1.50). Catalysed by serine palmitoyltransferase: 131159644, 131163873, 131167741.
2. 3-Dehydrosphinganine <=> Sphinganine. Sphinganine + NADP+ <=> 3-Dehydrosphinganine + NADPH + H+ (R02978, EC 1.1.1.102). Catalysed by 3-dehydrosphinganine reductase: 131150202.
3. Sphinganine <=> Dihydroceramide. Acyl-CoA + Sphinganine <=> CoA + Dihydroceramide (R06517, EC 2.3.1.291, 2.3.1.297). Catalysed by very-long-chain ceramide synthase: 131146001, 131153060; ceramide synthase: 131155794.
4. Dihydroceramide <=> N-Acylsphingosine. Dihydroceramide + 2 Ferrocytochrome b5 + Oxygen + 2 H+ <=> N-Acylsphingosine + 2 Ferricytochrome b5 + 2 H2O (R06519, EC 1.14.19.17). Catalysed by sphingolipid 4-desaturase/C4-monooxygenase: 131144888, 131159489.
5. N-Acylsphingosine <=> Sphingosine. N-Acylsphingosine + H2O <=> Fatty acid + Sphingosine (R01494, EC 3.5.1.23). Catalysed by neutral ceramidase: 131149030, 131168366.

## Reaction sequence 47
1. (Glc)3 (GlcNAc)2 (Man)9 (Asn)1 <=> (Glc)2 (GlcNAc)2 (Man)9 (Asn)1. H2O + G00009 <=> beta-D-Glucose + G00171 (R05979, EC 3.2.1.106). Catalysed by mannosyl-oligosaccharide glucosidase: 131144732.
2. (Glc)2 (GlcNAc)2 (Man)9 (Asn)1 <=> (Glc)1 (GlcNAc)2 (Man)9 (Asn)1. H2O + G00171 <=> D-Glucose + G00010 (R05980, EC 3.2.1.207). Catalysed by mannosyl-oligosaccharide alpha-1,3-glucosidase: 131159362, 131159363.

Name of this pathway: Metabolic pathways - Malania oleifera
KEGG pathway mof01100
